One subsystem of 1496.4688.PATRIC.KEGGprot.bhi (csbl/cdifficile_diet_interactions), a genome-scale metabolic model of an organism or community that the file does not name: 4 reactions and 4 genes.
The model file names no subsystems; reactions are grouped by the subsystem or pathway that their identifiers have in BiGG, VMH, KEGG or MetaCyc, so a group may be only a fragment of its pathway.
Identifiers like cdf:CD630_22060 are KEGG genes, often of other species, which seem to stand in for this genome's matching genes.

- 3-Aminopropanal + H2O + NAD <-> NADH + 2 H+ + beta-Alanine in the cytosol. 3-aminopropanal:NAD+ oxidoreductase (EC 1.2.1.-, 1.2.1.19, 1.2.1.3), encoded by cdf:CD630_22060.
- 2-Oxoglutarate + beta-Alanine <-> L-Glutamate + 3-Oxopropanoate in the cytosol. 3-Aminopropanoate:2-oxoglutarate aminotransferase (EC 2.6.1.19, 2.6.1.55), encoded by cdf:CD630_21580.
- ATP + beta-Alanine + Pantoate -> PPi + AMP + 2 H+ + PAN in the cytosol. Pantoate:Beta-Alanine Ligase (Amp-Forming) (EC 6.3.2.1), encoded by cdf:CD630_15120.
- Acrylyl-CoA + FADH2 -> FAD + Propionyl-CoA in the cytosol. Propanoyl-Coa:(Acceptor) 2,3-Oxidoreductase (EC 1.3.99.3), encoded by psyt:DSAG12_01122.

Genes: cdf:CD630_22060, cdf:CD630_21580, psyt:DSAG12_01122, cdf:CD630_15120

Subsystem: beta-Alanine metabolism